Path2Models BMID000000142027: Benzoate degradation
Organism: Marinitoga piezophila (strain DSM 14283 / JCM 11233 / KA3)
3 reactions and 2 genes.
The model assigns no subsystems; reactions are grouped by the KEGG pathway of their KEGG reaction, so a group may be only a fragment of its pathway. Arrows are two-way because the pipeline did not curate directions.

reaction | equation | compartment | EC | gene rule | PMID
MNXR341_i: Acetyl-CoA:acetyl-CoA C-acetyltransferase | CoA + acetoacetyl-CoA(4-) ⇌ 2 acetyl-CoA(4-) | intracellular | 2.3.1.16, 2.3.1.9 | Marpi_0485 | -
MNXR353_i: acetaldehyde:NAD+ oxidoreductase (CoA-acetylating) | H(+) + NADH(2-) + acetyl-CoA(4-) ⇌ CoA + acetaldehyde + NAD(+) | intracellular | 1.2.1.10 | - | -
MNXR5688_i: (S)-3-Hydroxybutanoyl-CoA:NADP+ oxidoreductase | H(+) + acetoacetyl-CoA(4-) + NADPH ⇌ (S)-3-hydroxybutanoyl-CoA(4-) + NADP(+) | intracellular | 1.1.1.157, 1.1.1.35 | Marpi_0526 | -

Genes: Marpi_0485, Marpi_0526